Organism: Alloprevotella tannerae ATCC 51259
Category: Metabolite Pathway / Metabolic
Propagated by homology from SMP0000958

Description:
The metabolism of starch and sucrose begins with D-fructose interacting with a D-glucose in a reversible reaction through a maltodextrin glucosidase resulting in a water molecule and a sucrose. D-fructose is phosphorylated through an ATP driven fructokinase resulting in the release of an ADP, a hydrogen ion and a Beta-D-fructofuranose 6-phosphate. This compound can also be introduced into the cytoplasm through either a mannose PTS permease or a hexose-6-phosphate:phosphate antiporter. The Beta-D-fructofuranose 6-phosphate is isomerized through a phosphoglucose isomerase resulting in a Beta-D-glucose 6-phosphate. This compound can also be incorporated by glucose PTS permease or a hexose-6-phosphate:phosphate antiporter. The beta-D-glucose 6 phosphate can also be produced by a D-glucose being phosphorylated by an ATP-driven glucokinase resulting in a ADP, a hydrogen ion and a Beta-D-glucose 6 phosphate. The beta-D-glucose can produce alpha-D-glucose-1-phosphate by two methods: 1.-Beta-D-glucose is isomerized into an alpha-D-Glucose 6-phosphate and then interacts in a reversible reaction through a phosphoglucomutase-1 resulting in a alpha-D-glucose-1-phosphate. 2.-Beta-D-glucose interacts with a putative beta-phosphoglucomutase resulting in a Beta-D-glucose 1-phosphate. Beta-D-glucose 1-phosphate can be incorporated into the cytoplasm through a glucose PTS permease. This compound is then isomerized into a Alpha-D-glucose-1-phosphate The beta-D-glucose can cycle back into a D-fructose by first interacting with D-fructose in a reversible reaction through a Polypeptide: predicted glucosyltransferase resulting in the release of a phosphate and a sucrose. The sucrose then interacts in a reversible reaction with a water molecule through a maltodextrin glucosidase resulting in a D-glucose and a D-fructose. Alpha-D-glucose-1-phosphate can produce glycogen in by two different sets of reactions: 1.-Alpha-D-glucose-1-phosphate interacts with a hydrogen ion and an ATP through a glucose-1-phosphate adenylyltransferase resulting in a pyrophosphate and an ADP-glucose. The ADP-glucose then interacts with an amylose through a glycogen synthase resulting in the release of an ADP and an Amylose. The amylose then interacts with 1,4-α-glucan branching enzyme resulting in glycogen 2.- Alpha-D-glucose-1-phosphate interacts with amylose through a maltodextrin phosphorylase resulting in a phosphate and a glycogen. Alpha-D-glucose-1-phosphate can also interacts with UDP-galactose through a galactose-1-phosphate uridylyltransferase resulting in a galactose 1-phosphate and a Uridine diphosphate glucose. The UDP-glucose then interacts with an alpha-D-glucose 6-phosphate through a trehalose-6-phosphate synthase resulting in a uridine 5'-diphosphate, a hydrogen ion and a Trehalose 6- phosphate. The latter compound can also be incorporated into the cytoplasm through a trehalose PTS permease. Trehalose interacts with a water molecule through a trehalose-6-phosphate phosphatase resulting in the release of a phosphate and an alpha,alpha-trehalose.The alpha,alpha-trehalose can also be obtained from glycogen being metabolized through a glycogen debranching enzyme resulting in a the alpha, alpha-trehalose. This compound ca then be hydrated through a cytoplasmic trehalase resulting in the release of an alpha-D-glucose and a beta-d-glucose. Alpha-D-glucose-1-phosphate can be metabolized to produce dTDP-Beta-L-rhamnose. This happens by Alpha-D-glucose-1-phosphate reacting with a dTTP and a hydrogen ion through a dTDP-glucose pyrophosphorylase resulting in the release of a pyrophosphate and a dTDP-alpha-D-glucose. This coumpound in turn reacts with a dTDP-glucose 4,6-dehydratase resulting in the release of a water molecule and a dTDP-4-dehydro-6-deoxy-alpha-D-glucopyranose. The latter compound reacts with a dTDP-4-dehydrorhamnose 3,5-epimerase resulting in the release of a dTDP-4-dehydro-beta-L-rhamnose. This compound in turn gets metabolized by a NADPH dependent dTDP-4-dehydrorhamnose reductase resulting in a release of a NADP and a dTDP-beta-L-rhamnose Glycogen is then metabolized by reacting with a phosphate through a glycogen phosphorylase resulting in a alpha-D-glucose-1-phosphate and a dextrin. The dextrin is then hydrated through a glycogen phosphorylase-limit dextrin α-1,6-glucohydrolase resulting in the release of a debranched limit dextrin and a maltotetraose. This compound can also be incorporated into the cytoplasm through a maltose ABC transporter. The maltotetraose interacts with a phosphate through a maltodextrin phosphorylase releasing a alpha-D-glucose-1-phosphate and a maltotriose. The maltotriose can also be incorporated through a maltose ABC transporter. The maltotriose can then interact with water through a maltodextrin glucosidase resulting in a D-glucose and a D-maltose. D-maltose can also be incorporated through a maltose ABC transporter The D-maltose can then interact with a maltotriose through a amylomaltase resulting in a maltotetraose and a D-glucose. The D-glucose is then phosphorylated through an ATP driven glucokinase resulting in a hydrogen ion, an ADP and a Beta-D-glucose 6-phosphate

Pathway: Starch and Sucrose Metabolism (SMP0446584)